Reactions with no subsystem in an organism or community that the file does not name (part 6 of 8)
Subsystem of ectogem-1.0 (pwendering/respiration_modelling), a genome-scale metabolic model of an organism or community that the file does not name. It holds 1866 reactions.

1172. metacyc:TRYPTOPHAN--TRNA-LIGASE-RXN (META52179)
   metacyc:ATP + metacyc:TRP + metacyc:PROTON + metacyc:TRP-tRNAs -> metacyc:AMP + metacyc:PPI + metacyc:Charged-TRP-tRNAs  (cell)

1173. metacyc:VALINE--TRNA-LIGASE-RXN (META52181)
   metacyc:ATP + metacyc:VAL + metacyc:PROTON + metacyc:VAL-tRNAs -> metacyc:AMP + metacyc:PPI + metacyc:Charged-VAL-tRNAs  (cell)

1174. metacyc:LYSINE--TRNA-LIGASE-RXN (META52182)
   metacyc:ATP + metacyc:LYS + metacyc:PROTON + metacyc:LYS-tRNAs -> metacyc:Charged-LYS-tRNAs + metacyc:AMP + metacyc:PPI  (cell)

1175. metacyc:PHENYLALANINE--TRNA-LIGASE-RXN (META52184)
   metacyc:ATP + metacyc:PHE + metacyc:PROTON + metacyc:PHE-tRNAs -> metacyc:AMP + metacyc:PPI + metacyc:Charged-PHE-tRNAs  (cell)

1176. metacyc:SERINE--TRNA-LIGASE-RXN (META52185)
   metacyc:ATP + metacyc:SER + metacyc:PROTON + metacyc:SER-tRNAs -> metacyc:Charged-SER-tRNAs + metacyc:AMP + metacyc:PPI  (cell)

1177. metacyc:RXN-9386 (META52186)
   metacyc:ATP + metacyc:GLT + metacyc:PROTON + metacyc:GLN-tRNAs -> metacyc:AMP + metacyc:PPI + metacyc:L-glutamyl-tRNAGln  (cell)

1178. metacyc:6.3.5.7-RXN (META52119)
   metacyc:GLN + metacyc:WATER + metacyc:L-glutamyl-tRNAGln + metacyc:ATP -> metacyc:Charged-GLN-tRNAs + metacyc:GLT + metacyc:ADP + metacyc:Pi + metacyc:PROTON  (cell)

1179. metacyc:ASPARAGINE--TRNA-LIGASE-RXN (META52188)
   metacyc:ATP + metacyc:ASN + metacyc:PROTON + metacyc:ASN-tRNAs -> metacyc:AMP + metacyc:PPI + metacyc:Charged-ASN-tRNAs  (cell)

1180. metacyc:RXN-12460 (META52149)
   metacyc:Charged-ASN-tRNAs + metacyc:WATER -> metacyc:ASN-tRNAs + metacyc:ASN + 2 metacyc:PROTON  (cell)

1181. metacyc:ARGININE--TRNA-LIGASE-RXN (META52191)
   metacyc:ATP + metacyc:ARG + metacyc:PROTON + metacyc:ARG-tRNAs -> metacyc:Charged-ARG-tRNAs + metacyc:PPI + metacyc:AMP  (cell)

1182. metacyc:ARGINYLTRANSFERASE-RXN (META52079)
   metacyc:Charged-ARG-tRNAs + metacyc:General-Protein-Substrates <-> metacyc:Protein-L-Arginines + metacyc:ARG-tRNAs  (cell)

1183. metacyc:GLUTAMINE--TRNA-LIGASE-RXN (META52192)
   metacyc:ATP + metacyc:GLN + metacyc:PROTON + metacyc:GLN-tRNAs -> metacyc:AMP + metacyc:PPI + metacyc:Charged-GLN-tRNAs  (cell)

1184. metacyc:HISTIDINE--TRNA-LIGASE-RXN (META52193)
   metacyc:ATP + metacyc:HIS + metacyc:PROTON + metacyc:HIS-tRNAs -> metacyc:AMP + metacyc:PPI + metacyc:Charged-HIS-tRNAs  (cell)

1185. metacyc:GLURS-RXN (META52194)
   metacyc:ATP + metacyc:GLT + metacyc:PROTON + metacyc:GLT-tRNAs -> metacyc:AMP + metacyc:PPI + metacyc:Charged-GLT-tRNAs  (cell)

1186. metacyc:ASPARTATE--TRNA-LIGASE-RXN (META52195)
   metacyc:ATP + metacyc:L-ASPARTATE + metacyc:PROTON + metacyc:ASP-tRNAs -> metacyc:PPI + metacyc:Charged-ASP-tRNAs + metacyc:AMP  (cell)

1187. metacyc:LEUCINE--TRNA-LIGASE-RXN (META52196)
   metacyc:ATP + metacyc:LEU + metacyc:PROTON + metacyc:LEU-tRNAs -> metacyc:AMP + metacyc:PPI + metacyc:Charged-LEU-tRNAs  (cell)

1188. metacyc:2.1.1.113-RXN (META52202)
   metacyc:DNA-Cytosines + metacyc:S-ADENOSYLMETHIONINE <-> metacyc:DNA-N4-Methylcytosine + metacyc:PROTON + metacyc:ADENOSYL-HOMO-CYS  (cell)

1189. metacyc:DNA-CYTOSINE-5--METHYLTRANSFERASE-RXN (META52206)
   metacyc:DNA-Cytosines + metacyc:S-ADENOSYLMETHIONINE <-> metacyc:ADENOSYL-HOMO-CYS + metacyc:PROTON + metacyc:5-Methylcytosine-DNA  (cell)

1190. metacyc:2.1.1.72-RXN (META52215)
   metacyc:S-ADENOSYLMETHIONINE + metacyc:DNA-Adenines <-> metacyc:ADENOSYL-HOMO-CYS + metacyc:DNA-6-Methyl-Amino-Purines + metacyc:PROTON  (cell)

1191. metacyc:RXN1G-240 (META52303)
   metacyc:cis-delta9-3-oxo-montanoyl-ACPs + metacyc:NADPH + metacyc:PROTON -> metacyc:cis-delta9-3-hydroxymontanoyl-ACPs + metacyc:NADP  (cell)

1192. metacyc:1.18.1.2-RXN (META52472)
   2 metacyc:Reduced-ferredoxins + metacyc:NADP + metacyc:PROTON -> 2 metacyc:Oxidized-ferredoxins + metacyc:NADPH  (cell)

1193. metacyc:RXN1A0-6303 (META45661)
   metacyc:Actinorhodin-Intermediate-1 + metacyc:NADPH -> metacyc:Actinorhodin-Intermediate-2 + metacyc:NADP  (cell)

1194. metacyc:RXN-13008 (META52765)
   metacyc:3-HYDROXY-DOCOSAPENTAENOYL-ACP + metacyc:NADP <-> metacyc:3-OXO-EICOSAPENTAENOYL-ACP + metacyc:PROTON + metacyc:NADPH  (cell)

1195. metacyc:RXN-12971 (META52315)
   metacyc:NADH + metacyc:PROTON + metacyc:CPD-14406 -> metacyc:NAD + metacyc:CPD-14407  (cell)

1196. metacyc:RIBITOL-2-DEHYDROGENASE-RXN (META48651)
   metacyc:RIBITOL + metacyc:NAD -> metacyc:D-RIBULOSE + metacyc:PROTON + metacyc:NADH  (cell)

1197. metacyc:RXN-9540 (META52350)
   metacyc:3-oxo-palmitoyl-ACPs + metacyc:PROTON + metacyc:NADPH -> metacyc:R-3-Hydroxypalmitoyl-ACPs + metacyc:NADP  (cell)

1198. metacyc:RXN1G-157 (META52940)
   metacyc:3-oxo-behenoyl-ACPs + metacyc:NADPH <-> metacyc:NADP + metacyc:R-3-hydroxybehenoyl-ACPs  (cell)

1199. metacyc:4.2.1.61-RXN (META52416)
   metacyc:R-3-Hydroxypalmitoyl-ACPs -> metacyc:2-Hexadecenoyl-ACPs + metacyc:WATER  (cell)

1200. metacyc:SUCCGLUALDDEHYD-RXN (META48873)
   metacyc:NAD + metacyc:WATER + metacyc:CPD-822 -> metacyc:NADH + 2 metacyc:PROTON + metacyc:N2-SUCCINYLGLUTAMATE  (cell)

1201. metacyc:RXN-9536 (META52351)
   metacyc:3-oxo-myristoyl-ACPs + metacyc:NADPH + metacyc:PROTON -> metacyc:R-3-hydroxymyristoyl-ACPs + metacyc:NADP  (cell)

1202. metacyc:RXN-9537 (META52355)
   metacyc:R-3-hydroxymyristoyl-ACPs -> metacyc:Tetradec-2-enoyl-ACPs + metacyc:WATER  (cell)

1203. metacyc:PMPOXI-RXN (META48883)
   metacyc:PYRIDOXAMINE-5P + metacyc:OXYGEN-MOLECULE + metacyc:WATER -> metacyc:PROTON + metacyc:HYDROGEN-PEROXIDE + metacyc:AMMONIA + metacyc:PYRIDOXAL_PHOSPHATE  (cell)

1204. metacyc:RXN1G-481 (META52360)
   metacyc:cis-cis-D15-27-3-oxo-C46-2-ACPs + metacyc:NADPH + metacyc:PROTON -> metacyc:cis-cis-D15-27-3-hydroxyC46-2-ACPs + metacyc:NADP  (cell)

1205. metacyc:RXN1G-617 (META52363)
   metacyc:cis-cis-D21-39-3-oxo-C58-2-ACPs + metacyc:PROTON + metacyc:NADPH -> metacyc:cis-cis-D21-39-3-hydroxyC58-2-ACPs + metacyc:NADP  (cell)

1206. metacyc:THIOREDOXIN-REDUCT-NADPH-RXN (META52372)
   metacyc:Ox-Thioredoxin + metacyc:NADPH + metacyc:PROTON -> metacyc:Red-Thioredoxin + metacyc:NADP  (cell)

1207. metacyc:GDPREDUCT-RXN (META52299)
   metacyc:Red-Thioredoxin + metacyc:GDP -> metacyc:DGDP + metacyc:Ox-Thioredoxin + metacyc:WATER  (cell)

1208. metacyc:RXN3DJ-25 (META48986)
   metacyc:CPD3DJ-11366 + metacyc:WATER -> metacyc:Pi + metacyc:SPHINGOSINE  (cell)

1209. metacyc:F16BDEPHOS-RXN (META49004)
   metacyc:FRUCTOSE-16-DIPHOSPHATE + metacyc:WATER -> metacyc:FRUCTOSE-6P + metacyc:Pi  (cell)

1210. metacyc:RXN-6182 (META44339)
   metacyc:ALPHA-GLC-6-P <-> metacyc:FRUCTOSE-6P  (cell)

1211. metacyc:RXN-13720 (META44987)
   metacyc:D-glucose-6-phosphate <-> metacyc:FRUCTOSE-6P  (cell)

1212. metacyc:MANNPISOM-RXN (META45596)
   metacyc:MANNOSE-6P <-> metacyc:FRUCTOSE-6P  (cell)

1213. metacyc:6PFRUCTPHOS-RXN (META48338)
   metacyc:ATP + metacyc:FRUCTOSE-6P -> metacyc:ADP + metacyc:FRUCTOSE-16-DIPHOSPHATE + metacyc:PROTON  (cell)

1214. metacyc:RXN-11476 (META52405)
   metacyc:3-Ketoglutaryl-ACP-methyl-ester + metacyc:PROTON + metacyc:NADPH -> metacyc:3-Hydroxyglutaryl-ACP-methyl-ester + metacyc:NADP  (cell)

1215. metacyc:2.4.1.145-RXN (META52408)
   metacyc:NAc-Glc-Man-Man-R + metacyc:UDP-N-ACETYL-D-GLUCOSAMINE <-> metacyc:Bis-NAC-GLC-Man-Man-R + metacyc:PROTON + metacyc:UDP  (cell)

1216. metacyc:RXN1G-853 (META52426)
   metacyc:NADPH + metacyc:PROTON + metacyc:cis-cis-D11-29-3-oxo-C48-2-ACPs -> metacyc:cis-cis-D11-29-3-hydroxyC48-2-ACPs + metacyc:NADP  (cell)

1217. metacyc:RXN-9657 (META52429)
   metacyc:Crotonyl-ACPs + metacyc:PROTON + metacyc:NADH -> metacyc:Butanoyl-ACPs + metacyc:NAD  (cell)

1218. metacyc:MALIC-NAD-RXN (META48983)
   metacyc:MAL + metacyc:NAD -> metacyc:PYRUVATE + metacyc:NADH + metacyc:CARBON-DIOXIDE  (cell)

1219. metacyc:RXN-11937 (META48764)
   metacyc:CPD-12912 + metacyc:OXYGEN-MOLECULE + metacyc:NADH + metacyc:FERRICYTOCHROME-B5 -> metacyc:CPD-12914 + metacyc:FERROCYTOCHROME-B5 + metacyc:WATER + metacyc:NAD  (cell)

1220. metacyc:RXN-10773 (META49091)
   metacyc:CELLOBIOSE + metacyc:WATER -> 2 metacyc:GLC  (cell)

1221. metacyc:RXN-9868 (META49121)
   metacyc:CPD-10608 + metacyc:WATER -> metacyc:CPD-294 + metacyc:PROTON  (cell)

1222. metacyc:RXN-12365 (META52440)
   metacyc:Reduced-2-4Fe-4S-Ferredoxins + metacyc:NAD + metacyc:PROTON <-> metacyc:Oxidized-2-4Fe-4S-Ferredoxins + metacyc:NADH  (cell)

1223. metacyc:RXN-11925 (META49582)
   metacyc:CPD-12865 + metacyc:OXYGEN-MOLECULE + metacyc:NADH + metacyc:FERRICYTOCHROME-B5 -> metacyc:CPD-12866 + metacyc:FERROCYTOCHROME-B5 + 2 metacyc:WATER + metacyc:NAD  (cell)

1224. metacyc:DIHYDRONEOPTERIN-MONO-P-DEPHOS-RXN (META49126)
   metacyc:DIHYDRONEOPTERIN-P + metacyc:WATER -> metacyc:DIHYDRO-NEO-PTERIN + metacyc:Pi  (cell)

1225. metacyc:H2NEOPTERINALDOL-RXN (META50399)
   metacyc:DIHYDRO-NEO-PTERIN -> metacyc:GLYCOLALDEHYDE + metacyc:AMINO-OH-HYDROXYMETHYL-DIHYDROPTERIDINE  (cell)

1226. metacyc:H2PTERIDINEPYROPHOSPHOKIN-RXN (META42966)
   metacyc:ATP + metacyc:AMINO-OH-HYDROXYMETHYL-DIHYDROPTERIDINE -> metacyc:AMP + metacyc:PROTON + metacyc:DIHYDROPTERIN-CH2OH-PP  (cell)

1227. metacyc:H2PTEROATESYNTH-RXN (META43898)
   metacyc:P-AMINO-BENZOATE + metacyc:DIHYDROPTERIN-CH2OH-PP -> metacyc:7-8-DIHYDROPTEROATE + metacyc:PPI  (cell)

1228. metacyc:DIHYDROFOLATESYNTH-RXN (META47644)
   metacyc:7-8-DIHYDROPTEROATE + metacyc:ATP + metacyc:GLT -> metacyc:PROTON + metacyc:ADP + metacyc:DIHYDROFOLATE + metacyc:Pi  (cell)

1229. metacyc:RXN1G-1053 (META52441)
   metacyc:cis-delta19-3-oxo-C38-ACPs + metacyc:NADPH + metacyc:PROTON -> metacyc:cis-delta19-3-hydroxyC38-ACPs + metacyc:NADP  (cell)

1230. metacyc:RXN-9661 (META52449)
   metacyc:Dodec-2-enoyl-ACPs + metacyc:PROTON + metacyc:NADH -> metacyc:Dodecanoyl-ACPs + metacyc:NAD  (cell)

1231. metacyc:PREPHENATEDEHYDROG-RXN (META49002)
   metacyc:NAD + metacyc:PREPHENATE -> metacyc:P-HYDROXY-PHENYLPYRUVATE + metacyc:CARBON-DIOXIDE + metacyc:NADH  (cell)

1232. metacyc:RXN-12753 (META49868)
   metacyc:NADH + metacyc:WATER -> metacyc:CPD-653  (cell)

1233. metacyc:RXN-11926 (META50228)
   metacyc:CPD-696 + metacyc:OXYGEN-MOLECULE + metacyc:NADH + metacyc:FERRICYTOCHROME-B5 -> metacyc:CPD-12865 + metacyc:FERROCYTOCHROME-B5 + metacyc:WATER + metacyc:NAD  (cell)

1234. metacyc:3.5.1.88-RXN (META49199)
   metacyc:FORMYL-L-METHIONYL-PEPTIDE + metacyc:WATER -> metacyc:METHIONYL-PEPTIDE + metacyc:PROTON + metacyc:FORMATE  (cell)

1235. metacyc:RXN0-1132 (META52451)
   metacyc:Pyruvate-dehydrogenase-dihydrolipoate + metacyc:NAD <-> metacyc:Pyruvate-dehydrogenase-lipoate + metacyc:NADH + metacyc:PROTON  (cell)

1236. metacyc:RXN1G-613 (META52456)
   metacyc:cis-cis-D9-27-3-oxo-C46-2-ACPs + metacyc:NADPH + metacyc:PROTON -> metacyc:cis-cis-D9-27-3-hydroxyC46-2-ACPs + metacyc:NADP  (cell)

1237. metacyc:RXN-9558 (META52465)
   metacyc:cis-vaccen-2-enoyl-ACPs + metacyc:NADPH + metacyc:PROTON -> metacyc:Cis-vaccenoyl-ACPs + metacyc:NADP  (cell)

1238. metacyc:RXN-9555 (META52999)
   metacyc:Cis-vaccenoyl-ACPs + metacyc:WATER -> metacyc:ACP + metacyc:CPD-9247 + metacyc:PROTON  (cell)

1239. metacyc:1.1.2.5-RXN (META52470)
   2 metacyc:Oxidized-cytochromes-c553 + metacyc:D-LACTATE <-> 2 metacyc:Reduced-cytochromes-c553 + 2 metacyc:PROTON + metacyc:PYRUVATE  (cell)

1240. metacyc:RXN1G-951 (META52479)
   metacyc:cis-cis-D19-31-3-oxo-C50-2-ACPs + metacyc:PROTON + metacyc:NADPH -> metacyc:cis-cis-D19-31-3-hydroxyC50-2-ACPs + metacyc:NADP  (cell)

1241. metacyc:RXN-9660 (META52480)
   metacyc:Trans-D2-decenoyl-ACPs + metacyc:PROTON + metacyc:NADH -> metacyc:Decanoyl-ACPs + metacyc:NAD  (cell)

1242. metacyc:2OXOGLUTARATEDEH-RXN (META49030)
   metacyc:2-KETOGLUTARATE + metacyc:NAD + metacyc:CO-A -> metacyc:NADH + metacyc:SUC-COA + metacyc:CARBON-DIOXIDE  (cell)

1243. metacyc:RXN-12754 (META50766)
   metacyc:NADH + metacyc:WATER -> metacyc:CPD0-2472  (cell)

1244. metacyc:RXN-11927 (META50964)
   metacyc:CPD-12866 + metacyc:OXYGEN-MOLECULE + metacyc:NADH + metacyc:FERRICYTOCHROME-B5 -> metacyc:CPD-12867 + metacyc:FERROCYTOCHROME-B5 + metacyc:WATER + metacyc:NAD  (cell)

1245. metacyc:3.5.1.52-RXN (META49200)
   metacyc:CPD-8541 + metacyc:WATER <-> metacyc:N-ACETYL-BETA-GLUCOSAMINYLAMINE + metacyc:Protein-L-Aspartates  (cell)

1246. metacyc:ADENOSYLHOMOCYSTEINASE-RXN (META49231)
   metacyc:ADENOSYL-HOMO-CYS + metacyc:WATER <-> metacyc:ADENOSINE + metacyc:HOMO-CYS  (cell)

1247. metacyc:MMUM-RXN (META42172)
   metacyc:CPD-397 + metacyc:HOMO-CYS -> 2 metacyc:MET + metacyc:PROTON  (cell)

1248. metacyc:RXN-9532 (META52485)
   metacyc:3-oxo-dodecanoyl-ACPs + metacyc:NADPH + metacyc:PROTON -> metacyc:R-3-hydroxydodecanoyl-ACPs + metacyc:NADP  (cell)

1249. metacyc:RXN-9533 (META52862)
   metacyc:R-3-hydroxydodecanoyl-ACPs -> metacyc:Dodec-2-enoyl-ACPs + metacyc:WATER  (cell)

1250. metacyc:RXN-9674 (META49234)
   metacyc:CPD-10277 + metacyc:WATER -> metacyc:CPD-12699 + metacyc:GLC  (cell)

1251. metacyc:PALMITOYL-COA-HYDROLASE-RXN (META49241)
   metacyc:PALMITYL-COA + metacyc:WATER -> metacyc:PALMITATE + metacyc:CO-A + metacyc:PROTON  (cell)

1252. metacyc:RXN-9850 (META49394)
   metacyc:CO-A + metacyc:CPD-10591 -> metacyc:PROPIONYL-COA + metacyc:CPD-10556  (cell)

1253. metacyc:RXN-2006 (META49954)
   metacyc:CO-A + metacyc:CPD-514 -> metacyc:BENZOYLCOA + metacyc:ACETYL-COA  (cell)

1254. metacyc:ACP-S-ACETYLTRANSFER-RXN (META52778)
   metacyc:ACETYL-COA + metacyc:ACP <-> metacyc:ACETYL-ACP + metacyc:CO-A  (cell)

1255. metacyc:RXN-9644 (META50043)
   metacyc:ATP + metacyc:OLEATE-CPD + metacyc:CO-A -> metacyc:PPI + metacyc:AMP + metacyc:OLEOYL-COA  (cell)

1256. metacyc:RXN66-474 (META50335)
   metacyc:ATP + metacyc:CO-A + metacyc:R2OH-Straight-Chain-234-Sat-FA -> metacyc:AMP + metacyc:R2-2OH-Straight-Chain-234-Sat-FA-CoA + metacyc:PPI  (cell)

1257. metacyc:RXN-8032 (META50979)
   metacyc:CO-A + metacyc:3-OXOPIMELOYL-COA -> metacyc:GLUTARYL-COA + metacyc:ACETYL-COA  (cell)

1258. metacyc:HISTONE-ACETYLTRANSFERASE-RXN (META52885)
   metacyc:Histones + metacyc:ACETYL-COA <-> metacyc:Acetylated-histones + metacyc:CO-A  (cell)

1259. metacyc:RXN-10695 (META51577)
   metacyc:ATP + metacyc:CPD-730 + metacyc:CO-A -> metacyc:AMP + metacyc:CPD-11517 + metacyc:PPI  (cell)

1260. metacyc:RXN-10696 (META42123)
   metacyc:OXYGEN-MOLECULE + metacyc:CPD-11517 -> metacyc:CPD-11518 + metacyc:HYDROGEN-PEROXIDE  (cell)

1261. metacyc:RXN66-477 (META51751)
   metacyc:ATP + metacyc:CO-A + metacyc:Odd-Straight-Chain-234-Sat-FA -> metacyc:AMP + metacyc:Odd-Saturated-Fatty-Acyl-CoA + metacyc:PPI  (cell)

1262. metacyc:RXN-9623 (META51918)
   metacyc:ATP + metacyc:PALMITATE + metacyc:CO-A -> metacyc:PPI + metacyc:AMP + metacyc:PALMITYL-COA  (cell)

1263. metacyc:HOLO-ACP-SYNTH-RXN (META52311)
   metacyc:apo-ACP + metacyc:CO-A -> metacyc:ACP + metacyc:3-5-ADP  (cell)

1264. metacyc:RXN-10727 (META52736)
   metacyc:Myristoyl-ACPs + metacyc:WATER <-> metacyc:ACP + metacyc:CPD-7836 + metacyc:PROTON  (cell)

1265. metacyc:RXN-9528 (META52488)
   metacyc:3-oxo-decanoyl-ACPs + metacyc:PROTON + metacyc:NADPH -> metacyc:Beta-hydroxydecanoyl-ACPs + metacyc:NADP  (cell)

1266. metacyc:RXN-9655 (META53021)
   metacyc:Beta-hydroxydecanoyl-ACPs <-> metacyc:Trans-D2-decenoyl-ACPs + metacyc:WATER  (cell)

1267. metacyc:RXN-12200 (META49264)
   metacyc:CTP + 2 metacyc:WATER -> metacyc:CMP + 2 metacyc:Pi + 2 metacyc:PROTON  (cell)

1268. metacyc:1.3.1.9-RXN (META52494)
   metacyc:TRANS-D2-ENOYL-ACP + metacyc:NADH + metacyc:PROTON -> metacyc:ACYL-ACP + metacyc:NAD  (cell)

1269. metacyc:RXN-12693 (META49110)
   metacyc:CHOLESTEROL + metacyc:NAD -> metacyc:CPD-13684 + metacyc:NADH + metacyc:PROTON  (cell)

1270. metacyc:RXN1G-384 (META52505)
   metacyc:cis-cis-D7-25-3-oxo-C44-2-ACPs + metacyc:NADPH + metacyc:PROTON -> metacyc:cis-cis-D7-25-3-hydroxyC44-2-ACPs + metacyc:NADP  (cell)

1271. metacyc:RXN-9653 (META52522)
   metacyc:Dodecanoyl-ACPs + metacyc:PROTON + metacyc:MALONYL-COA -> metacyc:3-oxo-myristoyl-ACPs + metacyc:CARBON-DIOXIDE + metacyc:CO-A  (cell)

1272. metacyc:MBCOA-DHLIPOAMIDE-RXN (META52653)
   metacyc:BCAA-dehydrogenase-DH-lipoyl + metacyc:2-METHYL-BUTYRYL-COA <-> metacyc:BCAA-dehydrogenase-2MB-DH-lipoyl + metacyc:CO-A  (cell)

1273. metacyc:2.3.1.168-RXN (META52707)
   metacyc:CO-A + metacyc:BCAA-dehydrogenase-2MP-DH-lipoyl -> metacyc:BCAA-dehydrogenase-DH-lipoyl + metacyc:ISOBUTYRYL-COA  (cell)

1274. metacyc:RXN-7719 (META52741)
   metacyc:BCAA-dehydrogenase-DH-lipoyl + metacyc:NAD <-> metacyc:BCAA-dehydrogenase-lipoyl + metacyc:NADH + metacyc:PROTON  (cell)

1275. metacyc:RXN-12215 (META52541)
   2 metacyc:Reduced-ferredoxins + metacyc:NADH + 5 metacyc:PROTON -> 2 metacyc:Oxidized-ferredoxins + metacyc:NAD + 2 metacyc:HYDROGEN-MOLECULE  (cell)

1276. metacyc:UGD-RXN (META49361)
   metacyc:UDP-GLUCOSE + 2 metacyc:NAD + metacyc:WATER -> metacyc:UDP-GLUCURONATE + 2 metacyc:NADH + 3 metacyc:PROTON  (cell)

1277. metacyc:RXN1G-252 (META52586)
   metacyc:cis-cis-D9-21-3-oxo-C40-2-ACPs + metacyc:PROTON + metacyc:NADPH -> metacyc:cis-cis-D9-21-3-hydroxyC40-2-ACPs + metacyc:NADP  (cell)

1278. metacyc:RXN1G-1050 (META52588)
   metacyc:cis-cis-D13-31-3-oxo-C50-2-ACPs + metacyc:PROTON + metacyc:NADPH -> metacyc:cis-cis-D13-31-3-hydroxyC50-2-ACPs + metacyc:NADP  (cell)

1279. metacyc:2OXOGLUTDECARB-RXN (META52607)
   metacyc:Oxo-glutarate-dehydrogenase-lipoyl + metacyc:2-KETOGLUTARATE + 2 metacyc:PROTON -> metacyc:Oxo-glutarate-dehydro-suc-DH-lipoyl + metacyc:CARBON-DIOXIDE  (cell)

1280. metacyc:RXN-9654 (META52615)
   metacyc:Myristoyl-ACPs + metacyc:PROTON + metacyc:MALONYL-COA -> metacyc:3-oxo-palmitoyl-ACPs + metacyc:CARBON-DIOXIDE + metacyc:CO-A  (cell)

1281. metacyc:RXN3O-5304 (META52878)
   metacyc:Stearoyl-ACPs + metacyc:CO-A -> metacyc:ACP + metacyc:STEAROYL-COA  (cell)

1282. metacyc:1.14.19.1-RXN (META52721)
   metacyc:OXYGEN-MOLECULE + 2 metacyc:PROTON + metacyc:STEAROYL-COA + 2 metacyc:FERROCYTOCHROME-B5 -> 2 metacyc:FERRICYTOCHROME-B5 + 2 metacyc:WATER + metacyc:OLEOYL-COA  (cell)

1283. metacyc:FUMARYLACETOACETASE-RXN (META49354)
   metacyc:4-FUMARYL-ACETOACETATE + metacyc:WATER -> metacyc:FUM + metacyc:3-KETOBUTYRATE + metacyc:PROTON  (cell)

1284. metacyc:RXN1G-203 (META52619)
   metacyc:cis-cis-D13-25-3-oxo-C44-2-ACPs + metacyc:NADPH + metacyc:PROTON -> metacyc:cis-cis-D13-25-3-hydroxyC44-2-ACPs + metacyc:NADP  (cell)

1285. metacyc:RXN1G-717 (META52621)
   metacyc:cis-cis-D17-29-3-oxo-C48-2-ACPs + metacyc:NADPH + metacyc:PROTON -> metacyc:cis-cis-D17-29-3-hydroxyC48-2-ACPs + metacyc:NADP  (cell)

1286. metacyc:RXN-12968 (META52632)
   metacyc:NADH-P-OR-NOP + metacyc:PROTON + metacyc:CPD-14404 -> metacyc:NAD-P-OR-NOP + metacyc:CPD-14405  (cell)

1287. metacyc:RXN-12969 (META52672)
   metacyc:CPD-14405 -> metacyc:CPD-14406 + metacyc:WATER  (cell)

1288. metacyc:RXN-10747 (META49387)
   metacyc:SPERMIDINE + metacyc:OXYGEN-MOLECULE + metacyc:WATER -> metacyc:HYDROGEN-PEROXIDE + metacyc:4-AMINO-BUTYRALDEHYDE + metacyc:CPD-313  (cell)

1289. metacyc:RXN-9940 (META49409)
   metacyc:N1-ACETYLSPERMINE + metacyc:OXYGEN-MOLECULE + metacyc:WATER -> metacyc:SPERMIDINE + metacyc:CPD-10687 + metacyc:HYDROGEN-PEROXIDE  (cell)

1290. metacyc:2.5.1.46-RXN (META52829)
   metacyc:EIF5A-LYSINE + metacyc:SPERMIDINE -> metacyc:CPD-9973 + metacyc:CPD-313 + metacyc:PROTON  (cell)

1291. metacyc:RXN-9659 (META52662)
   metacyc:2-Octenoyl-ACPs + metacyc:NADH + metacyc:PROTON -> metacyc:Octanoyl-ACPs + metacyc:NAD  (cell)

1292. metacyc:RXN-37 (META49443)
   metacyc:NAD + metacyc:CPD-30 + metacyc:WATER -> metacyc:NADH + metacyc:CPD-35 + 2 metacyc:PROTON  (cell)

1293. metacyc:FERREDOXIN--NAD+-REDUCTASE-RXN (META52671)
   metacyc:NAD + metacyc:PROTON + 2 metacyc:Reduced-2Fe-2S-Ferredoxins <-> 2 metacyc:Oxidized-2Fe-2S-Ferredoxins + metacyc:NADH  (cell)

1294. metacyc:1.6.5.4-RXN (META51010)
   metacyc:NADH + 2 metacyc:CPD-318 -> 2 metacyc:ASCORBATE + metacyc:NAD + metacyc:PROTON  (cell)

1295. metacyc:RXN-9650 (META52673)
   metacyc:Hexanoyl-ACPs + metacyc:PROTON + metacyc:MALONYL-COA -> metacyc:3-Oxo-octanoyl-ACPs + metacyc:CARBON-DIOXIDE + metacyc:CO-A  (cell)

1296. metacyc:MALONYL-COA-ACP-TRANSACYL-RXN (META52937)
   metacyc:ACP + metacyc:PROTON + metacyc:MALONYL-COA <-> metacyc:MALONYL-ACP + metacyc:CO-A  (cell)

1297. metacyc:RXN0-1133 (META52949)
   metacyc:Pyruvate-dehydrogenase-dihydrolipoate + metacyc:ACETYL-COA <-> metacyc:Pyruvate-dehydrogenase-acetylDHlipoyl + metacyc:CO-A  (cell)

1298. metacyc:RXN3O-9780 (META52960)
   metacyc:Palmitoyl-ACPs + metacyc:CO-A -> metacyc:PALMITYL-COA + metacyc:ACP  (cell)

1299. metacyc:3.1.4.14-RXN (META52848)
   metacyc:ACP + metacyc:WATER -> metacyc:PANTETHEINE-P + metacyc:apo-ACP  (cell)

1300. metacyc:RXN-9535 (META52298)
   metacyc:Dodecanoyl-ACPs + metacyc:MALONYL-ACP -> metacyc:3-oxo-myristoyl-ACPs + metacyc:ACP + metacyc:CARBON-DIOXIDE  (cell)

1301. metacyc:RXN1G-236 (META52300)
   metacyc:cis-delta11-melissoyl-ACPs + metacyc:MALONYL-ACP -> metacyc:cis-delta13-3-oxo-lacceroyl-ACPs + metacyc:ACP + metacyc:CARBON-DIOXIDE  (cell)

1302. metacyc:RXN1G-260 (META52687)
   metacyc:cis-delta13-3-oxo-lacceroyl-ACPs + metacyc:PROTON + metacyc:NADPH -> metacyc:cis-delta13-3-hydroxylacceroyl-ACPs + metacyc:NADP  (cell)

1303. metacyc:RXN1G-1003 (META52417)
   metacyc:cis-delta17-C36-ACPs + metacyc:MALONYL-ACP -> metacyc:cis-delta19-3-oxo-C38-ACPs + metacyc:ACP + metacyc:CARBON-DIOXIDE  (cell)

1304. metacyc:RXN-12361 (META52460)
   2 metacyc:MALONYL-ACP -> metacyc:ACP + 2 metacyc:CARBON-DIOXIDE + metacyc:Acetoacetyl-ACPs  (cell)

1305. metacyc:RXN-9514 (META52978)
   metacyc:Acetoacetyl-ACPs + metacyc:NADPH + metacyc:PROTON -> metacyc:NADP + metacyc:Beta-3-hydroxybutyryl-ACPs  (cell)

1306. metacyc:4.2.1.58-RXN (META52343)
   metacyc:Beta-3-hydroxybutyryl-ACPs -> metacyc:Crotonyl-ACPs + metacyc:WATER  (cell)

1307. metacyc:RXN-13603 (META49439)
   metacyc:CPD-14596 + metacyc:WATER -> metacyc:GLC + metacyc:CPD-10277  (cell)

1308. metacyc:RXN66-472 (META49506)
   metacyc:NAD + metacyc:WATER + metacyc:2-Me-Branched-234-Sat-FALD -> metacyc:2-Me-Branched-234-Sat-FA + metacyc:NADH + 2 metacyc:PROTON  (cell)

1309. metacyc:RXN1G-72 (META52677)
   metacyc:cis-delta5-3-oxo-lignoceroyl-ACPs + metacyc:NADPH + metacyc:PROTON -> metacyc:cis-delta5-3-hydroxylignoceroyl-ACPs + metacyc:NADP  (cell)

1310. metacyc:SULFITE-REDUCTASE-FERREDOXIN-RXN (META52688)
   3 metacyc:Reduced-ferredoxins + 8 metacyc:PROTON + metacyc:SO3 -> metacyc:HS + 3 metacyc:WATER + 3 metacyc:Oxidized-ferredoxins  (cell)

1311. metacyc:3.1.4.1-RXN (META49524)
   metacyc:Oligonucleotides + metacyc:WATER <-> metacyc:Oligonucleotides + metacyc:Nucleoside-Monophosphates  (cell)

1312. metacyc:3.1.11.1-RXN (META50290)
   metacyc:DNA-N + metacyc:WATER <-> metacyc:DNA-N + metacyc:Nucleoside-Monophosphates  (cell)

1313. metacyc:3.1.11.2-RXN (META52214)
   metacyc:DNA-N <-> metacyc:Nucleoside-Monophosphates + metacyc:DNA-N  (cell)

1314. metacyc:3.1.26.4-RXN (META51979)
   metacyc:RNA-DNA-hybrids + metacyc:WATER <-> metacyc:Nucleoside-Monophosphates + metacyc:DNA-Holder  (cell)

1315. metacyc:CREATININASE-RXN (META49570)
   metacyc:CREATININE + metacyc:WATER <-> metacyc:CREATINE  (cell)

1316. metacyc:ADENOSYLHOMOCYSTEINE-NUCLEOSIDASE-RXN (META49608)
   metacyc:ADENOSYL-HOMO-CYS + metacyc:WATER -> metacyc:ADENINE + metacyc:CPD-564  (cell)

1317. metacyc:RIBOSYLHOMOCYSTEINASE-RXN (META44326)
   metacyc:CPD-564 -> metacyc:HOMO-CYS + metacyc:DIHYDROXYPENTANEDIONE  (cell)

1318. metacyc:RXN-10015 (META46661)
   metacyc:DIHYDROXYPENTANEDIONE -> metacyc:CPD-10773  (cell)

1319. metacyc:RXN-10016 (META47042)
   metacyc:DIHYDROXYPENTANEDIONE -> metacyc:CPD-10775  (cell)

1320. metacyc:HOMOCYSMETB12-RXN (META47112)
   metacyc:HOMO-CYS + metacyc:5-METHYL-THF -> metacyc:MET + metacyc:THF  (cell)

1321. metacyc:HOMOCYSTEINE-S-METHYLTRANSFERASE-RXN (META48291)
   metacyc:HOMO-CYS + metacyc:S-ADENOSYLMETHIONINE -> metacyc:MET + metacyc:ADENOSYL-HOMO-CYS + metacyc:PROTON  (cell)

1322. metacyc:RXN-12005 (META52714)
   metacyc:Protein-fructosamines + metacyc:ATP <-> metacyc:Protein-phospho-fructosamines + metacyc:ADP + metacyc:PROTON  (cell)

1323. metacyc:RXN1G-262 (META52718)
   metacyc:cis-cis-D7-19-3-oxo-C38-2-ACPs + metacyc:NADPH + metacyc:PROTON -> metacyc:cis-cis-D7-19-3-hydroxyC38-2-ACPs + metacyc:NADP  (cell)

1324. metacyc:RXN1G-1247 (META52719)
   metacyc:cis-cis-D15-33-3-oxo-C52-2-ACPs + metacyc:NADPH + metacyc:PROTON -> metacyc:cis-cis-D15-33-3-hydroxyC52-2-ACPs + metacyc:NADP  (cell)

1325. metacyc:RXN-7716 (META52729)
   metacyc:Oxo-glutarate-dehydrogenase-DH-lipoyl + metacyc:NAD <-> metacyc:Oxo-glutarate-dehydrogenase-lipoyl + metacyc:NADH + metacyc:PROTON  (cell)

1326. metacyc:RXN-10659 (META52734)
   metacyc:3-oxo-cis-D9-hexadecenoyl-ACPs + metacyc:PROTON + metacyc:NADPH -> metacyc:3-hydroxy-cis-D9-hexaecenoyl-ACPs + metacyc:NADP  (cell)

1327. metacyc:FERREDOXIN--NITRITE-REDUCTASE-RXN (META52750)
   6 metacyc:Reduced-ferredoxins + 7 metacyc:PROTON + metacyc:NITRITE -> 6 metacyc:Oxidized-ferredoxins + 2 metacyc:WATER + metacyc:AMMONIA  (cell)

1328. metacyc:RXN0-385 (META49697)
   metacyc:DGTP + metacyc:WATER -> metacyc:DGMP + metacyc:PPI + metacyc:PROTON  (cell)

1329. metacyc:RXN-9552 (META52752)
   metacyc:3-oxo-petroselinoyl-ACPs + metacyc:NADPH + metacyc:PROTON -> metacyc:R-3-hydroxypetroselinoyl-ACPs + metacyc:NADP  (cell)

1330. metacyc:RXN1G-184 (META52758)
   metacyc:cis-cis-D17-35-3-oxo-C54-2-ACPs + metacyc:NADPH + metacyc:PROTON -> metacyc:cis-cis-D17-35-3-hydroxyC54-2-ACPs + metacyc:NADP  (cell)

1331. metacyc:GLUTAMATE-SYNTHASE-FERREDOXIN-RXN (META52762)
   metacyc:GLN + metacyc:2-KETOGLUTARATE + 2 metacyc:PROTON + 2 metacyc:Reduced-ferredoxins -> 2 metacyc:Oxidized-ferredoxins + 2 metacyc:GLT  (cell)

1332. metacyc:HISTAMINOTRANS-RXN (META48011)
   metacyc:GLT + metacyc:IMIDAZOLE-ACETOL-P <-> metacyc:2-KETOGLUTARATE + metacyc:L-HISTIDINOL-P  (cell)

1333. metacyc:HISTIDPHOS-RXN (META51964)
   metacyc:WATER + metacyc:L-HISTIDINOL-P -> metacyc:Pi + metacyc:HISTIDINOL  (cell)

1334. metacyc:TRYPTOPHAN-AMINOTRANSFERASE-RXN (META48567)
   metacyc:TRP + metacyc:2-KETOGLUTARATE <-> metacyc:GLT + metacyc:INDOLE_PYRUVATE  (cell)

1335. metacyc:PREPHENATE-TRANSAMINE-RXN (META48233)
   metacyc:PREPHENATE + metacyc:GLT -> metacyc:2-KETOGLUTARATE + metacyc:CPD-659  (cell)

1336. metacyc:2.6.1.7-RXN (META49665)
   metacyc:CPD-14736 + metacyc:2-KETOGLUTARATE -> metacyc:GLT + metacyc:CPD-476  (cell)

1337. metacyc:RXN-10720 (META45343)
   metacyc:CPD-476 -> metacyc:KYNURENATE + metacyc:WATER + metacyc:PROTON  (cell)

1338. metacyc:RXN-11519 (META49709)
   metacyc:OXYGEN-MOLECULE + metacyc:WATER + metacyc:3-7-DIMETHYLXANTHINE -> metacyc:CPD-12482 + metacyc:HYDROGEN-PEROXIDE  (cell)

1339. metacyc:3.2.1.106-RXN (META49738)
   metacyc:CPD-13936 + metacyc:WATER <-> metacyc:D-Glucose + metacyc:CPD-13937  (cell)

1340. metacyc:RXN-10708 (META49795)
   metacyc:CPD-11529 + metacyc:WATER -> metacyc:CPD-731 + metacyc:CO-A + metacyc:PROTON  (cell)

1341. metacyc:RXN1G-637 (META52780)
   metacyc:cis-cis-D11-23-3-oxo-C42-2-ACPs + metacyc:NADPH + metacyc:PROTON -> metacyc:cis-cis-D11-23-3-hydroxyC42-2-ACPs + metacyc:NADP  (cell)

1342. metacyc:RXN1G-287 (META52785)
   metacyc:cis-delta21-3-oxo-C40-ACPs + metacyc:NADPH + metacyc:PROTON -> metacyc:cis-delta21-3-hydroxyC40-ACPs + metacyc:NADP  (cell)

1343. metacyc:RXN-10655 (META52795)
   metacyc:3-oxo-cis-D7-tetradecenoyl-ACPs + metacyc:PROTON + metacyc:NADPH -> metacyc:3-hydroxy-cis-D7-tetraecenoyl-ACPs + metacyc:NADP  (cell)

1344. metacyc:RXN-9524 (META52807)
   metacyc:3-Oxo-octanoyl-ACPs + metacyc:NADPH + metacyc:PROTON -> metacyc:3-Hydroxy-octanoyl-ACPs + metacyc:NADP  (cell)

1345. metacyc:4.2.1.59-RXN (META52410)
   metacyc:3-Hydroxy-octanoyl-ACPs -> metacyc:2-Octenoyl-ACPs + metacyc:WATER  (cell)

1346. metacyc:DTDPGLUCDEHYDRAT-RXN (META49825)
   metacyc:DTDP-D-GLUCOSE <-> metacyc:DTDP-DEOH-DEOXY-GLUCOSE + metacyc:WATER  (cell)

1347. metacyc:RXN-14025 (META49844)
   metacyc:UMP + metacyc:WATER -> metacyc:Pi + metacyc:URIDINE  (cell)

1348. metacyc:RXN-12575 (META49895)
   metacyc:All-trans-Retinyl-Esters + metacyc:WATER -> metacyc:Long-Chain-Fatty-Acids + metacyc:CPD-13524  (cell)

1349. metacyc:LCYSDESULF-RXN (META49913)
   metacyc:CYS + metacyc:WATER -> metacyc:PROTON + metacyc:HS + metacyc:AMMONIA + metacyc:PYRUVATE  (cell)

1350. metacyc:RXN-9658 (META52811)
   metacyc:Hex-2-enoyl-ACPs + metacyc:NADH + metacyc:PROTON -> metacyc:Hexanoyl-ACPs + metacyc:NAD  (cell)

1351. metacyc:RXN-11938 (META49502)
   metacyc:CPD-12914 + metacyc:NAD -> metacyc:CPD-12915 + metacyc:CARBON-DIOXIDE + metacyc:NADH  (cell)

1352. metacyc:RXN-11195 (META52430)
   2 metacyc:Ferrihemoglobins + metacyc:NADH -> metacyc:NAD + 2 metacyc:Ferrohemoglobins  (cell)

1353. metacyc:1.1.1.39-RXN (META49817)
   metacyc:MAL + metacyc:NAD -> metacyc:PYRUVATE + metacyc:CARBON-DIOXIDE + metacyc:NADH  (cell)

1354. metacyc:CYTOCHROME-B5-REDUCTASE-RXN (META52663)
   2 metacyc:FERRICYTOCHROME-B5 + metacyc:NADH -> metacyc:NAD + 2 metacyc:FERROCYTOCHROME-B5  (cell)

1355. metacyc:GDP-MANNOSE-6-DEHYDROGENASE-RXN (META50090)
   metacyc:GDP-MANNOSE + 2 metacyc:NAD + metacyc:WATER -> 2 metacyc:NADH + metacyc:CPD-1828 + 3 metacyc:PROTON  (cell)

1356. metacyc:RXN-9556 (META52820)
   metacyc:3-oxo-cis-vaccenoyl-ACPs + metacyc:NADPH + metacyc:PROTON -> metacyc:R-3-hydroxy-cis-vaccenoyl-ACPs + metacyc:NADP  (cell)

1357. metacyc:RXN-9557 (META52384)
   metacyc:R-3-hydroxy-cis-vaccenoyl-ACPs -> metacyc:cis-vaccen-2-enoyl-ACPs + metacyc:WATER  (cell)

1358. metacyc:3.1.3.56-RXN (META49915)
   metacyc:INOSITOL-1-4-5-TRISPHOSPHATE + metacyc:WATER -> metacyc:Pi + metacyc:INOSITOL-1-4-BISPHOSPHATE  (cell)

1359. metacyc:3.1.3.57-RXN (META51030)
   metacyc:INOSITOL-1-4-BISPHOSPHATE + metacyc:WATER -> metacyc:Pi + metacyc:D-MYO-INOSITOL-4-PHOSPHATE  (cell)

1360. metacyc:FUMHYDR-RXN (META49941)
   metacyc:MAL <-> metacyc:FUM + metacyc:WATER  (cell)

1361. metacyc:AMACETOXID-RXN (META50088)
   metacyc:OXYGEN-MOLECULE + metacyc:AMINO-ACETONE + metacyc:WATER -> metacyc:METHYL-GLYOXAL + metacyc:HYDROGEN-PEROXIDE + metacyc:PROTON + metacyc:AMMONIA  (cell)

1362. metacyc:RXN1G-182 (META52827)
   metacyc:cis-cis-D5-23-3-oxo-C42-2-ACPs + metacyc:NADPH + metacyc:PROTON -> metacyc:cis-cis-D5-23-3-hydroxyC42-2-ACPs + metacyc:NADP  (cell)

1363. metacyc:RXN-9632 (META52833)
   metacyc:Palmitoyl-ACPs + metacyc:PROTON + metacyc:MALONYL-COA -> metacyc:3-oxo-stearoyl-ACPs + metacyc:CARBON-DIOXIDE + metacyc:CO-A  (cell)

1364. metacyc:RXN-9633 (META52835)
   metacyc:3-oxo-stearoyl-ACPs + metacyc:NADPH + metacyc:PROTON -> metacyc:R-3-hydroxystearoyl-ACPs + metacyc:NADP  (cell)

1365. metacyc:RXN-9634 (META52332)
   metacyc:R-3-hydroxystearoyl-ACPs -> metacyc:Octadec-2-enoyl-ACPs + metacyc:WATER  (cell)

1366. metacyc:RXN-6002 (META50103)
   metacyc:NAD-P-OR-NOP + metacyc:CPD-5682 + metacyc:WATER -> metacyc:MAL + metacyc:NADH-P-OR-NOP + 2 metacyc:PROTON  (cell)

1367. metacyc:RXN-9635 (META52861)
   metacyc:Octadec-2-enoyl-ACPs + metacyc:NADH + metacyc:PROTON -> metacyc:Stearoyl-ACPs + metacyc:NAD  (cell)

1368. metacyc:RXN66-342 (META50233)
   metacyc:3-BETA-HYDROXYANDROST-5-EN-17-ONE + metacyc:NAD -> metacyc:NADH + metacyc:PROTON + metacyc:CPD66-29  (cell)

1369. metacyc:RXN-9648 (META52874)
   metacyc:Butanoyl-ACPs + metacyc:PROTON + metacyc:MALONYL-COA -> metacyc:3-oxo-hexanoyl-ACPs + metacyc:CARBON-DIOXIDE + metacyc:CO-A  (cell)

1370. metacyc:RXN-9518 (META52921)
   metacyc:3-oxo-hexanoyl-ACPs + metacyc:NADPH + metacyc:PROTON -> metacyc:R-3-hydroxyhexanoyl-ACPs + metacyc:NADP  (cell)

1371. metacyc:RXN-9520 (META52513)
   metacyc:R-3-hydroxyhexanoyl-ACPs -> metacyc:Hex-2-enoyl-ACPs + metacyc:WATER  (cell)

1372. metacyc:RXN-10034 (META50115)
   metacyc:CPD-10794 + metacyc:WATER -> metacyc:Pi + metacyc:ADENOSINE DIPHOSPHATE RIBOSE  (cell)

1373. metacyc:3.2.2.24-RXN (META52693)
   metacyc:ADP-D-ribosyl-nitrogen-reductases <-> metacyc:Nitrogen-reductases + metacyc:ADENOSINE DIPHOSPHATE RIBOSE  (cell)

1374. metacyc:THRESYN-RXN (META50196)
   metacyc:O-PHOSPHO-L-HOMOSERINE + metacyc:WATER -> metacyc:THR + metacyc:Pi  (cell)

1375. metacyc:THREONINE-ALDOLASE-RXN (META42959)
   metacyc:THR -> metacyc:GLY + metacyc:ACETALD  (cell)

1376. metacyc:2-NITROPROPANE-DIOXYGENASE-RXN (META48109)
   metacyc:OXYGEN-MOLECULE + metacyc:CPD-320 <-> metacyc:Unspecified-Degradation-Products + metacyc:ACETALD + metacyc:NITRITE  (cell)

1377. metacyc:RXN-12614 (META51619)
   metacyc:GLY + metacyc:OXYGEN-MOLECULE -> metacyc:PROTON + metacyc:CPD-12279 + metacyc:HYDROGEN-PEROXIDE  (cell)

1378. metacyc:RXN1G-358 (META52905)
   metacyc:cis-delta15-3-oxo-gheddoyl-ACPs + metacyc:NADPH + metacyc:PROTON -> metacyc:cis-delta15-3-hydroxygheddoyl-ACPs + metacyc:NADP  (cell)

1379. metacyc:RXN1G-163 (META52910)
   metacyc:cis-delta11-3-oxo-melissoyl-ACPs + metacyc:PROTON + metacyc:NADPH -> metacyc:cis-delta11-3-hydroxymelissoyl-ACPs + metacyc:NADP  (cell)

1380. metacyc:1.8.1.4-RXN (META52920)
   metacyc:Dihydro-Lipoyl-Proteins + metacyc:NAD <-> metacyc:Lipoyl-Protein-N6-lipoyllysine + metacyc:PROTON + metacyc:NADH  (cell)

1381. metacyc:RXN-9663 (META52926)
   metacyc:2-Hexadecenoyl-ACPs + metacyc:NADH + metacyc:PROTON -> metacyc:Palmitoyl-ACPs + metacyc:NAD  (cell)

1382. metacyc:3-HYDROXYISOBUTYRATE-DEHYDROGENASE-RXN (META51163)
   metacyc:CPD-12175 + metacyc:NAD -> metacyc:CH3-MALONATE-S-ALD + metacyc:PROTON + metacyc:NADH  (cell)

1383. metacyc:2.4.1.119-RXN (META52930)
   metacyc:Protein-L-Asparagine + metacyc:OLIGOSACCHARIDE-DIPHOSPHODOLICHOL <-> metacyc:Glycoprotein-Asn-oligosaccharides + metacyc:CPD-224 + metacyc:PROTON  (cell)

1384. metacyc:RXN-9652 (META52934)
   metacyc:Decanoyl-ACPs + metacyc:PROTON + metacyc:MALONYL-COA -> metacyc:3-oxo-dodecanoyl-ACPs + metacyc:CARBON-DIOXIDE + metacyc:CO-A  (cell)

1385. metacyc:RXN1G-364 (META52939)
   metacyc:cis-delta7-3-oxo-cerotoyl-ACPs + metacyc:PROTON + metacyc:NADPH -> metacyc:cis-delta7-3-hydroxycerotoyl-ACPs + metacyc:NADP  (cell)

1386. metacyc:RXN1G-408 (META52943)
   metacyc:cis-cis-D5-17-3-oxo-C36-2-ACPs + metacyc:PROTON + metacyc:NADPH -> metacyc:cis-cis-D5-17-3-hydroxyC36-2-ACPs + metacyc:NADP  (cell)

1387. metacyc:RXN-9662 (META52947)
   metacyc:Tetradec-2-enoyl-ACPs + metacyc:NADH + metacyc:PROTON -> metacyc:Myristoyl-ACPs + metacyc:NAD  (cell)

1388. metacyc:RXN66-476 (META51282)
   metacyc:Odd-Straight-Chain-234-Sat-FALD + metacyc:NAD + metacyc:WATER -> metacyc:NADH + metacyc:Odd-Straight-Chain-234-Sat-FA + 2 metacyc:PROTON  (cell)

1389. metacyc:ENOYL-ACP-REDUCT-NADH-RXN (META52961)
   metacyc:TRANS-D2-ENOYL-ACP + metacyc:NADH + metacyc:PROTON -> metacyc:Saturated-Fatty-Acyl-ACPs + metacyc:NAD  (cell)

1390. metacyc:LACTALDDEHYDROG-RXN (META51294)
   metacyc:LACTALD + metacyc:NAD + metacyc:WATER -> metacyc:L-LACTATE + 2 metacyc:PROTON + metacyc:NADH  (cell)

1391. metacyc:RXN-12997 (META53013)
   metacyc:NADH + metacyc:PROTON + metacyc:CPD-14420 -> metacyc:NAD + metacyc:CPD-12647  (cell)

1392. metacyc:RXN-12998 (META52761)
   metacyc:CPD-12647 + metacyc:WATER -> metacyc:PROTON + metacyc:CPD-13815 + metacyc:CO-A  (cell)

1393. metacyc:RXN-12794 (META47810)
   metacyc:Donor-H2 + metacyc:OXYGEN-MOLECULE + metacyc:CPD-13815 -> metacyc:CPD-8121 + metacyc:Acceptor + 2 metacyc:WATER  (cell)